Membrane Lipid Metabolism in an organism or community that the file does not name
Subsystem of P1_B7 (Mvgnu/glyclact), a genome-scale metabolic model of an organism or community that the file does not name. It holds 54 reactions and 17 genes.
The model file names no subsystems; reactions are grouped by the subsystem or pathway that their identifiers have in BiGG, VMH, KEGG or MetaCyc, so a group may be only a fragment of its pathway.

1. Acyl-CoA dehydrogenase (octadecanoyl-CoA)
   FAD + Stearoyl-CoA (n-C18:0CoA) <=> FADH2 + Trans-Octadec-2-enoyl-CoA  (cytosol)
   Genes: OAECIDCC_03773

2. 3-cis-2-trans-enoyl-CoA isomerase, EC 5.3.3.8
   Octadecenoyl-CoA (n-C18:1CoA) <=> Trans-Octadec-2-enoyl-CoA  (cytosol)
   Genes: OAECIDCC_04085

3. 3-hydroxyacyl-CoA dehydratase (3-hydroxyoctadecanoyl-CoA), EC 4.2.1.134, 4.2.1.17
   (S)-3-Hydroxyoctadecanoyl-CoA <=> H2O + Trans-Octadec-2-enoyl-CoA  (cytosol)
   Genes: OAECIDCC_00835 or OAECIDCC_04085

4. 3-cis-2-trans-enoyl-CoA isomerase, EC 5.3.3.8
   Tetradecenoyl-CoA (n-C14:1CoA) <=> Trans-Tetradec-2-enoyl-CoA  (cytosol)
   Genes: OAECIDCC_04085

5. Acyl-CoA dehydrogenase (tetradecanoyl-CoA), EC 1.3.3.6, 1.3.8.7, 1.3.8.8, 1.3.8.9, 1.3.99.-, 1.3.99.3
   FAD + Tetradecanoyl-CoA (n-C14:0CoA) <=> FADH2 + Trans-Tetradec-2-enoyl-CoA  (cytosol)
   Genes: OAECIDCC_03773

6. 3-hydroxyacyl-CoA dehydratase (3-hydroxytetradecanoyl-CoA), EC 4.2.1.17, 4.2.1.74
   (S)-3-Hydroxytetradecanoyl-CoA <=> H2O + Trans-Tetradec-2-enoyl-CoA  (cytosol)
   Genes: OAECIDCC_00835 or OAECIDCC_04085

7. 3-cis-2-trans-enoyl-CoA isomerase, EC 5.3.3.8
   Hexadecenoyl-CoA (n-C16:1CoA) <=> Trans-Hexadec-2-enoyl-CoA  (cytosol)
   Genes: OAECIDCC_04085

8. Acyl-CoA dehydrogenase (hexadecanoyl-CoA), EC 1.3.3.6, 1.3.8.7, 1.3.8.8, 1.3.8.9, 1.3.99.-, 1.3.99.3
   FAD + Palmitoyl-CoA (n-C16:0CoA) <=> FADH2 + Trans-Hexadec-2-enoyl-CoA  (cytosol)
   Genes: OAECIDCC_03773

9. 3-hydroxyacyl-CoA dehydratase (3-hydroxyhexadecanoyl-CoA), EC 4.2.1.17, 4.2.1.74
   (S)-3-Hydroxyhexadecanoyl-CoA <=> H2O + Trans-Hexadec-2-enoyl-CoA  (cytosol)
   Genes: OAECIDCC_00835 or OAECIDCC_04085

10. 3-hydroxyacyl-CoA dehydratase (3-hydroxypentanoyl-CoA)
   3-Hydroxypentoyl-CoA <=> H2O + Pent-2-enoyl-CoA  (cytosol)

11. 3-ketoacyl-CoA thiolase
   3-Oxododecanoyl-CoA + CoA => Acetyl-CoA + Decanoyl-CoA (n-C10:0CoA)  (cytosol)
   Genes: OAECIDCC_00834 or OAECIDCC_04086

12. Acetyl-CoA C-acetyltransferase, EC 2.3.1.9
   2 Acetyl-CoA <=> Acetoacetyl-CoA + CoA  (cytosol)
   Genes: OAECIDCC_00834 or OAECIDCC_00935 or OAECIDCC_02426 or OAECIDCC_03052 or OAECIDCC_04086

13. 3-hydroxyacyl-CoA dehydrogenase (acetoacetyl-CoA), EC 1.1.1.35
   Acetoacetyl-CoA + H+ + NADH <=> (S)-3-Hydroxybutanoyl-CoA + NAD+  (cytosol)
   Genes: OAECIDCC_00835 or OAECIDCC_04085

14. 3-hydroxyacyl-CoA dehydratase (3-hydroxybutanoyl-CoA), EC 4.2.1.150, 4.2.1.17, 4.2.1.55
   (S)-3-Hydroxybutanoyl-CoA <=> Crotonoyl-CoA + H2O  (cytosol)
   Genes: OAECIDCC_00835 or OAECIDCC_04085

15. Acyl-CoA dehydrogenase (butanoyl-CoA)
   Crotonoyl-CoA + FADH2 => Butanoyl-CoA + FAD  (cytosol)
   Genes: OAECIDCC_04196 or OAECIDCC_04198 or OAECIDCC_04199

16. Acetyl-CoA C-acyltransferase (butanoyl-CoA) (r), EC 2.3.1.16, 2.3.1.9
   Acetyl-CoA + Butanoyl-CoA <=> 3-Oxohexanoyl-CoA + CoA  (cytosol)
   Genes: OAECIDCC_00834 or OAECIDCC_04086

17. 3-ketoacyl-CoA thiolase
   3-Oxohexanoyl-CoA + CoA => Acetyl-CoA + Butanoyl-CoA  (cytosol)
   Genes: OAECIDCC_00834 or OAECIDCC_04086

18. Acetyl-CoA C-acyltransferase (hexanoyl-CoA) (r), EC 2.3.1.9
   Acetyl-CoA + Hexanoyl-CoA (n-C6:0CoA) <=> 3-Oxooctanoyl-CoA + CoA  (cytosol)
   Genes: OAECIDCC_00834 or OAECIDCC_04086

19. 3-ketoacyl-CoA thiolase
   3-Oxooctanoyl-CoA + CoA => Acetyl-CoA + Hexanoyl-CoA (n-C6:0CoA)  (cytosol)
   Genes: OAECIDCC_00834 or OAECIDCC_04086

20. Acetyl-CoA C-acyltransferase (octanoyl-CoA) (r), EC 2.3.1.16, 2.3.1.9
   Acetyl-CoA + Octanoyl-CoA (n-C8:0CoA) <=> 3-Oxodecanoyl-CoA + CoA  (cytosol)
   Genes: OAECIDCC_00834 or OAECIDCC_04086

21. 3-ketoacyl-CoA thiolase
   3-Oxodecanoyl-CoA + CoA => Acetyl-CoA + Octanoyl-CoA (n-C8:0CoA)  (cytosol)
   Genes: OAECIDCC_00834 or OAECIDCC_04086

22. Acetyl-CoA C-acyltransferase (decanoyl-CoA) (r), EC 2.3.1.9
   Acetyl-CoA + Decanoyl-CoA (n-C10:0CoA) <=> 3-Oxododecanoyl-CoA + CoA  (cytosol)
   Genes: OAECIDCC_00834 or OAECIDCC_04086

23. 3-hydroxyacyl-CoA dehydrogenase (3-oxododecanoyl-CoA), EC 1.1.1.211, 1.1.1.35
   3-Oxododecanoyl-CoA + H+ + NADH <=> (S)-3-Hydroxydodecanoyl-CoA + NAD+  (cytosol)
   Genes: OAECIDCC_00835 or OAECIDCC_04085

24. 3-hydroxyacyl-CoA dehydratase (3-hydroxydodecanoyl-CoA), EC 4.2.1.17, 4.2.1.74
   (S)-3-Hydroxydodecanoyl-CoA <=> Trans-Dodec-2-enoyl-CoA + H2O  (cytosol)
   Genes: OAECIDCC_00835 or OAECIDCC_04085

25. Acyl-CoA dehydrogenase (dodecanoyl-CoA), EC 1.3.3.6, 1.3.8.7, 1.3.8.8, 1.3.99.-, 1.3.99.3
   Dodecanoyl-CoA (n-C12:0CoA) + FAD <=> Trans-Dodec-2-enoyl-CoA + FADH2  (cytosol)
   Genes: OAECIDCC_03773

26. 3-hydroxyacyl-CoA dehydrogenase (3-oxododecanoyl-CoA), EC 1.1.1.211, 1.1.1.35
   (S)-3-Hydroxydodecanoyl-CoA + NAD+ => 3-Oxododecanoyl-CoA + H+ + NADH  (cytosol)
   Genes: OAECIDCC_00835 or OAECIDCC_04085

27. Acetyl-CoA C-acyltransferase (dodecanoyl-CoA) (r), EC 2.3.1.16, 2.3.1.9
   Acetyl-CoA + Dodecanoyl-CoA (n-C12:0CoA) <=> 3-Oxotetradecanoyl-CoA + CoA  (cytosol)
   Genes: OAECIDCC_00834 or OAECIDCC_04086

28. 3-ketoacyl-CoA thiolase
   3-Oxotetradecanoyl-CoA + CoA => Acetyl-CoA + Dodecanoyl-CoA (n-C12:0CoA)  (cytosol)
   Genes: OAECIDCC_00834 or OAECIDCC_04086

29. Acetyl-CoA C-acyltransferase (tetradecanoyl-CoA) (r), EC 2.3.1.155, 2.3.1.16, 2.3.1.9
   Acetyl-CoA + Tetradecanoyl-CoA (n-C14:0CoA) <=> 3-Oxohexadecanoyl-CoA + CoA  (cytosol)
   Genes: OAECIDCC_00834 or OAECIDCC_04086

30. 3-ketoacyl-CoA thiolase
   3-Oxohexadecanoyl-CoA + CoA => Acetyl-CoA + Tetradecanoyl-CoA (n-C14:0CoA)  (cytosol)
   Genes: OAECIDCC_00834 or OAECIDCC_04086

31. Acetyl-CoA acyltransferase (hexadecanoyl-CoA), (r)
   3-Oxooctadecanoyl-CoA + CoA <=> Acetyl-CoA + Palmitoyl-CoA (n-C16:0CoA)  (cytosol)
   Genes: OAECIDCC_00834 or OAECIDCC_04086

32. Acetyl-CoA carboxylase, EC 6.4.1.2
   Acetyl-CoA + ATP + Bicarbonate => ADP + H+ + Malonyl CoA + Phosphate  (cytosol)
   Genes: (OAECIDCC_01417 and OAECIDCC_04558) or (OAECIDCC_00856 and OAECIDCC_01417 and OAECIDCC_04558) or (OAECIDCC_01417 and OAECIDCC_04558 and OAECIDCC_04810) or (OAECIDCC_00856 and OAECIDCC_01417 and OAECIDCC_04558 and OAECIDCC_04810)

33. Malonyl-CoA-ACP transacylase, EC 2.3.1.-, 2.3.1.0, 2.3.1.39, 2.3.1.85, 2.3.1.86
   Acyl carrier protein + Malonyl CoA <=> CoA + Malonyl-[acyl-carrier protein]  (cytosol)
   Genes: OAECIDCC_01395 and OAECIDCC_01397

34. 3-hydroxyacyl-CoA dehydrogenase (3-oxohexadecanoyl-CoA), EC 1.1.1.211, 1.1.1.35
   3-Oxohexadecanoyl-CoA + H+ + NADH <=> (S)-3-Hydroxyhexadecanoyl-CoA + NAD+  (cytosol)
   Genes: OAECIDCC_00835 or OAECIDCC_04085

35. 3-hydroxyacyl-CoA dehydrogenase (3-oxohexadecanoyl-CoA), EC 1.1.1.211, 1.1.1.35
   (S)-3-Hydroxyhexadecanoyl-CoA + NAD+ => 3-Oxohexadecanoyl-CoA + H+ + NADH  (cytosol)
   Genes: OAECIDCC_00835 or OAECIDCC_04085

36. 3-hydroxyacyl-CoA dehydrogenase (3-oxotetradecanoyl-CoA), EC 1.1.1.211, 1.1.1.35
   3-Oxotetradecanoyl-CoA + H+ + NADH <=> (S)-3-Hydroxytetradecanoyl-CoA + NAD+  (cytosol)
   Genes: OAECIDCC_00835 or OAECIDCC_04085

37. 3-hydroxyacyl-CoA dehydrogenase (3-oxotetradecanoyl-CoA), EC 1.1.1.211, 1.1.1.35
   (S)-3-Hydroxytetradecanoyl-CoA + NAD+ => 3-Oxotetradecanoyl-CoA + H+ + NADH  (cytosol)
   Genes: OAECIDCC_00835 or OAECIDCC_04085

38. Acyl-CoA dehydrogenase (octanoyl-CoA), EC 1.3.3.6, 1.3.8.7, 1.3.8.8, 1.3.99.-, 1.3.99.3
   FAD + Octanoyl-CoA (n-C8:0CoA) <=> FADH2 + Trans-Oct-2-enoyl-CoA  (cytosol)
   Genes: OAECIDCC_03773

39. 3-hydroxyacyl-CoA dehydratase (3-hydroxyoctanoyl-CoA), EC 4.2.1.17, 4.2.1.74
   (S)-3-Hydroxyoctanoyl-CoA <=> H2O + Trans-Oct-2-enoyl-CoA  (cytosol)
   Genes: OAECIDCC_00835 or OAECIDCC_04085

40. 3-hydroxyacyl-CoA dehydrogenase (3-oxodecanoyl-CoA), EC 1.1.1.211, 1.1.1.35
   3-Oxodecanoyl-CoA + H+ + NADH <=> (S)-3-Hydroxydecanoyl-CoA + NAD+  (cytosol)
   Genes: OAECIDCC_00835 or OAECIDCC_04085

41. 3-hydroxyacyl-CoA dehydratase (3-hydroxydecanoyl-CoA), EC 4.2.1.17, 4.2.1.74
   (S)-3-Hydroxydecanoyl-CoA <=> Trans-Dec-2-enoyl-CoA + H2O  (cytosol)
   Genes: OAECIDCC_00835 or OAECIDCC_04085

42. Acyl-CoA dehydrogenase (decanoyl-CoA), EC 1.3.99.3
   Decanoyl-CoA (n-C10:0CoA) + FAD <=> Trans-Dec-2-enoyl-CoA + FADH2  (cytosol)
   Genes: OAECIDCC_03773

43. 3-hydroxyacyl-CoA dehydrogenase (3-oxodecanoyl-CoA), EC 1.1.1.211, 1.1.1.35
   (S)-3-Hydroxydecanoyl-CoA + NAD+ => 3-Oxodecanoyl-CoA + H+ + NADH  (cytosol)
   Genes: OAECIDCC_00835 or OAECIDCC_04085

44. Acyl-CoA dehydrogenase (hexanoyl-CoA), EC 1.3.99.3
   FAD + Hexanoyl-CoA (n-C6:0CoA) <=> FADH2 + Trans-Hex-2-enoyl-CoA  (cytosol)
   Genes: OAECIDCC_03773

45. 3-hydroxyacyl-CoA dehydratase (3-hydroxyhexanoyl-CoA), EC 4.2.1.17, 4.2.1.74
   (S)-3-Hydroxyhexanoyl-CoA <=> H2O + Trans-Hex-2-enoyl-CoA  (cytosol)
   Genes: OAECIDCC_00835 or OAECIDCC_04085

46. 3-hydroxyacyl-CoA dehydrogenase (3-oxooctanoyl-CoA), EC 1.1.1.211, 1.1.1.35
   3-Oxooctanoyl-CoA + H+ + NADH <=> (S)-3-Hydroxyoctanoyl-CoA + NAD+  (cytosol)
   Genes: OAECIDCC_00835 or OAECIDCC_04085

47. 3-hydroxyacyl-CoA dehydrogenase (3-oxooctanoyl-CoA), EC 1.1.1.211, 1.1.1.35
   (S)-3-Hydroxyoctanoyl-CoA + NAD+ => 3-Oxooctanoyl-CoA + H+ + NADH  (cytosol)
   Genes: OAECIDCC_00835 or OAECIDCC_04085

48. Acyl-CoA dehydrogenase (butanoyl-CoA), EC 1.3.3.6, 1.3.8.1, 1.3.8.7, 1.3.99.-, 1.3.99.3
   Butanoyl-CoA + FAD => Crotonoyl-CoA + FADH2  (cytosol)
   Genes: OAECIDCC_03773

49. 3-hydroxyacyl-CoA dehydrogenase (3-oxohexanoyl-CoA), EC 1.1.1.211, 1.1.1.35
   3-Oxohexanoyl-CoA + H+ + NADH <=> (S)-3-Hydroxyhexanoyl-CoA + NAD+  (cytosol)
   Genes: OAECIDCC_00835 or OAECIDCC_04085

50. 3-hydroxyacyl-CoA dehydrogenase (3-oxohexanoyl-CoA), EC 1.1.1.211, 1.1.1.35
   (S)-3-Hydroxyhexanoyl-CoA + NAD+ => 3-Oxohexanoyl-CoA + H+ + NADH  (cytosol)
   Genes: OAECIDCC_00835 or OAECIDCC_04085

51. 3-hydroxyacyl-CoA dehydrogenase (acetoacetyl-CoA), EC 1.1.1.35
   (S)-3-Hydroxybutanoyl-CoA + NAD+ => Acetoacetyl-CoA + H+ + NADH  (cytosol)
   Genes: OAECIDCC_00835 or OAECIDCC_04085

52. 3-ketoacyl-CoA thiolase, EC 2.3.1.9
   Acetoacetyl-CoA + CoA => 2 Acetyl-CoA  (cytosol)
   Genes: OAECIDCC_00834 or OAECIDCC_04086

53. 3-hydroxyacyl-CoA dehydrogenase (3-oxooctadecanoyl-CoA), peroxisomal, EC 1.1.1.35
   3-Oxooctadecanoyl-CoA + H+ + NADH <=> (S)-3-Hydroxyoctadecanoyl-CoA + NAD+  (cytosol)
   Genes: OAECIDCC_00835 or OAECIDCC_04085

54. 3-hydroxyacyl-CoA dehydrogenase (3-oxooctadecanoyl-CoA), EC 1.1.1.35
   (S)-3-Hydroxyoctadecanoyl-CoA + NAD+ => 3-Oxooctadecanoyl-CoA + H+ + NADH  (cytosol)
   Genes: OAECIDCC_00835 or OAECIDCC_04085

Genes: OAECIDCC_00834, OAECIDCC_04086, OAECIDCC_00935, OAECIDCC_02426, OAECIDCC_03052, OAECIDCC_01417, OAECIDCC_04558, OAECIDCC_00856, OAECIDCC_04810, OAECIDCC_03773, OAECIDCC_04196, OAECIDCC_04198, OAECIDCC_04199, OAECIDCC_04085, OAECIDCC_00835, OAECIDCC_01395, OAECIDCC_01397